Fatty acid oxidation in Klebsiella pneumoniae subsp. pneumoniae MGH 78578
Subsystem of Published model iYL1228, a genome-scale metabolic model of Klebsiella pneumoniae subsp. pneumoniae MGH 78578. It holds 1 reaction and 1 gene.
The model file names no subsystems; reactions are grouped by the subsystem or pathway that their identifiers have in BiGG, VMH, KEGG or MetaCyc, so a group may be only a fragment of its pathway.

- Hexadecenoyl-CoA (n-C16:1CoA) -> trans-Hexadec-2-enoyl-CoA in the cytoplasm. hexadecenoyl-coa cis-trans isomerization, encoded by KPN_04340.